One subsystem of SRR9221937.asm1 (Gibbons-Lab/2021_microbiome_course_data), a genome-scale metabolic model of an organism or community that the file does not name: 11 reactions and 11 genes.
The model file names no subsystems; reactions are grouped by the subsystem or pathway that their identifiers have in BiGG, VMH, KEGG or MetaCyc, so a group may be only a fragment of its pathway.

1. Allantoinase, EC 3.5.2.5
   Allantoin + H2O → Allantoate + H+  (cytosol)
   Genes: k141_26_5

2. Carbamate kinase, EC 2.7.2.2
   ATP + CO2 + Ammonium ⇌ ADP + Carbamoyl phosphate + 2 H+  (cytosol)
   Genes: k141_52_8

3. Glycine cleavage system, cytosol, EC 1.4.4.2, 1.8.1.4, 2.1.2.10
   CO2 + 5,10-Methylenetetrahydrofolate + NADH + Ammonium → Glycine + NAD+ + 5,6,7,8-Tetrahydrofolate  (cytosol)
   Genes: k141_237_35

4. NADH:flavorubredoxin oxidoreductase, EC 1.7.1.14
   H+ + NADH + 2 Nitric oxide → H2O + Nitrous oxide + NAD+  (cytosol)
   Genes: (k141_119_21 and k141_188_28) or (k141_188_28 and k141_91_4)

5. Nitrous oxide reductase (nadh), EC 1.7.99.6
   H+ + Nitrous oxide + NADH → H2O + Nitrogen + NAD+  (cytosol)
   Genes: k141_230_34

6. Nitrite Reductase (NADPH), EC 1.7.1.4
   5 H+ + 3 NADPH + Nitrite → 2 H2O + 3 NADP+ + Ammonium  (cytosol)
   Genes: k141_19_7

7. Ureidoglycolate hydrolase, EC 3.5.1.116, 3.5.3.19
   H2O + 2 H+ + (-)-Ureidoglycolate → CO2 + Glyoxylate + 2 Ammonium  (cytosol)

8. Urea carboxylase, EC 6.3.4.6
   ATP + Bicarbonate + Urea ⇌ ADP + Allophanate + H+ + Phosphate  (cytosol)
   Genes: k141_208_19

9. Allophanate hydrolase, EC 3.5.1.54
   Allophanate + H2O + 3 H+ → 2 CO2 + 2 Ammonium  (cytosol)
   Genes: k141_208_19

10. Glutamate dehydrogenase (NAD), EC 1.4.1.2, 1.4.1.3, 1.4.1.4
   L-Glutamate + H2O + NAD+ ⇌ 2-Oxoglutarate + 2 H+ + NADH + Ammonia  (cytosol)
   Genes: k141_214_5

11. L-glutamate ferredoxin oxidoreductase, EC 1.4.7.1
   2-Oxoglutarate + 2 Reduced ferredoxin + L-Glutamine + 2 H+ → 2 Oxidized ferredoxin + 2 L-Glutamate  (cytosol)
   Genes: k141_203_20

Genes: k141_26_5, k141_208_19, k141_52_8, k141_214_5, k141_203_20, k141_237_35, k141_230_34, k141_119_21, k141_188_28, k141_91_4, k141_19_7

Subsystem: Nitrogen metabolism